Opitutus_sp_GAS368 (AuReMe/HoloInteract): incomplete reductive TCA cycle
Organism: Opitutus sp. GAS368
4 reactions and 6 genes.

1. class II fumarate hydratase (FUMHYDR-RXN)
   (S)-malate ⇌ fumarate + H2O  (cytosol)
   Genes: BLU29_RS09520

2. succinate dehydrogenase/fumarate reductase iron-sulfur subunit (R601-RXN)
   a menaquinol + fumarate ⇌ a menaquinone + succinate  (cytosol)
   Genes: (BLU29_RS05735) or (BLU29_RS05740)

3. ADP-forming succinate--CoA ligase subunit beta (SUCCCOASYN-RXN)
   succinate + CoA + ATP ⇌ succinyl-CoA + ADP + phosphate  (cytosol)
   Genes: (BLU29_RS02275) or (BLU29_RS02270)

4. malate dehydrogenase (MALATE-DEH-RXN)
   (S)-malate + NAD+ ⇌ oxaloacetate + NADH + H+  (cytosol)
   Genes: BLU29_RS06745